Limonene and pinene degradation in Legionella pneumophila
Subsystem of 446.995 (emmamglass/PATHGENN), a genome-scale metabolic model of Legionella pneumophila. It holds 5 reactions and 8 genes.
The model file names no subsystems; reactions are grouped by the subsystem or pathway that their identifiers have in BiGG, VMH, KEGG or MetaCyc, so a group may be only a fragment of its pathway.
The model names genes by KEGG entries, such as lpm:LP6_0860. These are probably homologs, not this organism's own genes.

1. cis-2-Methyl-5-isopropylhexa-2,5-dienoyl-CoA hydro-lyase (rxn04274_c), EC 4.2.1.17
   cis-2-Methyl-5-isopropylhexa-2,5-dienoyl-CoA + H2O ⇌ 3-Hydroxy-2,6-dimethyl-5-methylene-heptanoyl-CoA  (cytosol)
   Genes: lpm:LP6_0860 or lpf:lpl1429

2. trans-2-Methyl-5-isopropylhexa-2,5-dienoyl-CoA hydro-lyase (rxn04275_c), EC 4.2.1.17
   trans-2-Methyl-5-isopropylhexa-2,5-dienoyl-CoA + H2O ⇌ 3-Hydroxy-2,6-dimethyl-5-methylene-heptanoyl-CoA  (cytosol)
   Genes: lpm:LP6_0860 or lpf:lpl1429

3. Perillyl-alcohol:NAD+ oxidoreductase (rxn02772_c), EC 1.1.1.144
   Perillyl alcohol + NAD ⇌ Perillaldehyde + NADH + H+  (cytosol)
   Genes: ag:AAC25032

4. Aldehyde:NAD+ oxidoreductase (rxn04234_c), EC 1.2.1.3
   Perillaldehyde + H2O + NAD ⇌ Perillic acid + NADH + 2 H+  (cytosol)
   Genes: bxe:Bxe_A0172 or lpo:LPO_1336

5. 4-isopropenyl-7-methyloxepan-2-one lactonohydrolase (rxn14136_c), EC 3.1.1.83
   (4S,7R)-4-Isopropenyl-7-methyl-2-oxo-oxepanone + H2O → (3S)-6-Hydroxy-3-isopropenyl-heptanoate + H+  (cytosol)
   Genes: mrm:A7982_12321 or lmoi:VV02_08280 or lmoi:VV02_16325

Genes: bxe:Bxe_A0172, lpo:LPO_1336, lpm:LP6_0860, lpf:lpl1429, ag:AAC25032, mrm:A7982_12321, lmoi:VV02_08280, lmoi:VV02_16325